Anthocyanin biosynthesis in Lacticaseibacillus rhamnosus
Subsystem of Lactobacillus rhamnosus strain ASCC 290 (Tjmoutinho/Lactobacillus), a genome-scale metabolic model of Lacticaseibacillus rhamnosus. It holds 6 reactions and 1 gene.
The model file names no subsystems; reactions are grouped by the subsystem or pathway that their identifiers have in BiGG, VMH, KEGG or MetaCyc, so a group may be only a fragment of its pathway.

- 4-Coumaroyl-CoA + Pelargonin ⇌ CoA + Pelargonidin 3-O-beta-D-glucoside 5-O-(6-coumaroyl-beta-D-glucoside) in the cytosol. hydroxycinnamoyl-CoA:anthocyanidin 3,5-diglucoside 5-O-glucoside-6'''-O-hydroxycinnamoyltransferase (EC 2.3.1.153), encoded by 47715_._129_._peg_._2318.
- Caffeoyl-CoA + Cyanin ⇌ CoA + Cyanidin 3-glucoside 5-caffeoylglucoside in the cytosol. hydroxycinnamoyl-CoA:anthocyanidin 3,5-diglucoside 5-O-glucoside-6'''-O-hydroxycinnamoyltransferase (EC 2.3.1.153), encoded by 47715_._129_._peg_._2318.
- Caffeoyl-CoA + Delphin ⇌ CoA + Delphinidin 3-glucoside 5-caffoyl-glucoside in the cytosol. hydroxycinnamoyl-CoA:anthocyanidin 3,5-diglucoside 5-O-glucoside-6'''-O-hydroxycinnamoyltransferase (EC 2.3.1.153), encoded by 47715_._129_._peg_._2318.
- 4-Coumaroyl-CoA + Delphin ⇌ CoA + Delphinidin 3-O-beta-D-glucoside 5-O-(6-coumaroyl-beta-D-glucoside) in the cytosol. hydroxycinnamoyl-CoA:anthocyanidin 3,5-diglucoside 5-O-glucoside-6'''-O-hydroxycinnamoyltransferase (EC 2.3.1.153), encoded by 47715_._129_._peg_._2318.
- Caffeoyl-CoA + Pelargonin ⇌ CoA + Pelargonidin 3-glucoside 5-caffeoylglucoside in the cytosol. hydroxycinnamoyl-CoA:anthocyanidin 3,5-diglucoside 5-O-glucoside-6'''-O-hydroxycinnamoyltransferase (EC 2.3.1.153), encoded by 47715_._129_._peg_._2318.
- 4-Coumaroyl-CoA + Cyanin ⇌ CoA + Cyanidin 3-O-beta-D-glucoside 5-O-(6-coumaroyl-beta-D-glucoside) in the cytosol. hydroxycinnamoyl-CoA:anthocyanidin 3,5-diglucoside 5-O-glucoside-6'''-O-hydroxycinnamoyltransferase (EC 2.3.1.153), encoded by 47715_._129_._peg_._2318.